Cardiolipin Biosynthesis CL(a-13:0/i-24:0/i-17:0/i-12:0) (SMP0049003, PW049911)

Organism: Homo sapiens
Category: Disease

Description:
Cardiolipin (CL) is an important component of the inner mitochondrial membrane where it constitutes about 20% of the total lipid composition. It is essential for the optimal function of numerous enzymes that are involved in mitochondrial energy metabolism. (Wikipedia) Cardiolipin biosynthesis occurs mainly in the mitochondria, but there also exists an alternative synthesis route for CDP-diacylglycerol that takes place in the endoplasmic reticulum. This second route may supplement this pathway. All membrane-localized enzymes are coloured dark green in the image. First, dihydroxyacetone phosphate (or glycerone phosphate) from glycolysis is used by the cytosolic enzyme glycerol-3-phosphate dehydrogenase [NAD(+)] to synthesize sn-glycerol 3-phosphate. Second, the mitochondrial outer membrane enzyme glycerol-3-phosphate acyltransferase esterifies an acyl-group to the sn-1 position of sn-glycerol 3-phosphate to form 1-acyl-sn-glycerol 3-phosphate (lysophosphatidic acid or LPA). Third, the enzyme 1-acyl-sn-glycerol-3-phosphate acyltransferase converts LPA into phosphatidic acid (PA or 1,2-diacyl-sn-glycerol 3-phosphate) by esterifying an acyl-group to the sn-2 position of the glycerol backbone. PA is then transferred to the inner mitochondrial membrane to continue cardiolipin synthesis. Fourth, magnesium-dependent phosphatidate cytidylyltransferase catalyzes the conversion of PA into CDP-diacylglycerol. Fifth, CDP-diacylglycerol--glycerol-3-phosphate 3-phosphatidyltransferase synthesizes phosphatidylglycerophosphate (PGP). Sixth, phosphatidylglycerophosphatase and protein-tyrosine phosphatase dephosphorylates PGP to form phosphatidylglycerol (PG). Last, cardiolipin synthase catalyzes the synthesis of cardiolipin by transferring a phosphatidyl group from a second CDP-diacylglycerol to PG. It requires a divalent metal cation cofactor. Newly synthesized cardiolipins undergo remodeling, a process carried out by the enzyme tafazzin. A mutated tafazzin gene disrupts this post-synthetic remodeling and causes Barth syndrome (BTHS), an X-linked human disease (PMID: 16973164). BTHS patients seem to lack acyl specificity and consequently, many potential cardiolipin species can exist (PMID: 16226238).

Reactions:
1. NADH + Dihydroxyacetone phosphate + Hydrogen Ion => NAD + Glycerol 3-phosphate; catalyst: Glycerol-3-phosphate dehydrogenase [NAD(+)], cytoplasmic (GPD1)
2. Anteisotridecanoyl-CoA + Glycerol 3-phosphate => Coenzyme A + LPA(a-13:0/0:0); catalyst: Glycerol-3-phosphate acyltransferase 1, mitochondrial (GPAM)
3. Isotetracosanoyl-CoA + LPA(a-13:0/0:0) => Coenzyme A + PA(a-13:0/i-24:0); catalyst: 1-acyl-sn-glycerol-3-phosphate acyltransferase epsilon (AGPAT5)
4. PA(a-13:0/i-24:0) + Cytidine triphosphate => CDP-DG(a-13:0/i-24:0) + Pyrophosphate; catalyst: Phosphatidate cytidylyltransferase 2 (CDS2); EC 2.7.7.41
5. CDP-DG(a-13:0/i-24:0) + Glycerol 3-phosphate => Cytidine monophosphate + PGP(a-13:0/i-24:0); catalyst: CDP-diacylglycerol--glycerol-3-phosphate 3-phosphatidyltransferase, mitochondrial (PGS1); EC 2.7.8.5
6. Water + PGP(a-13:0/i-24:0) => PG(a-13:0/i-24:0) + Phosphate; catalyst: Phosphatidylglycerophosphatase and protein-tyrosine phosphatase 1 (PTPMT1)
7. PG(a-13:0/i-24:0) + CDP-DG(i-17:0/i-12:0) => Cytidine monophosphate + CL(a-13:0/i-24:0/i-17:0/i-12:0); catalyst: Cardiolipin synthase (CRLS1)

Linked pathways:
Glycolysis via Dihydroxyacetone phosphate

Proteins:
Phosphatidate cytidylyltransferase 2 (CDS2, O95674); Cardiolipin synthase (CRLS1, Q9UJA2); CDP-diacylglycerol--glycerol-3-phosphate 3-phosphatidyltransferase, mitochondrial (PGS1, Q32NB8); Glycerol-3-phosphate acyltransferase 1, mitochondrial (GPAM, Q9HCL2); Glycerol-3-phosphate dehydrogenase [NAD(+)], cytoplasmic (GPD1, P21695); Phosphatidylglycerophosphatase and protein-tyrosine phosphatase 1 (PTPMT1, Q8WUK0); 1-acyl-sn-glycerol-3-phosphate acyltransferase epsilon (AGPAT5, Q9NUQ2)

Metabolites:
Anteisotridecanoyl-CoA; CDP-DG(a-13:0/i-24:0); CDP-DG(i-17:0/i-12:0); CL(a-13:0/i-24:0/i-17:0/i-12:0); Coenzyme A; Cytidine monophosphate; Cytidine triphosphate; Dihydroxyacetone phosphate; Glycerol 3-phosphate; Hydrogen Ion; Isotetracosanoyl-CoA; LPA(a-13:0/0:0); NAD; NADH; PA(a-13:0/i-24:0); PG(a-13:0/i-24:0); PGP(a-13:0/i-24:0); Phosphate; Pyrophosphate; Water

References:
PMID 16678169, PMID 21173190, PMID 22409430, PMID 18238778, PMID 16460752, PMID 24549054, PMID 7772607, PMID 14702039, PMID 17974005